NL_bin_23_pep (JianfengLiu1/Biohydrogen_GEMs_iMeta): Glycine and Serine Metabolism
Organism: an organism or community that the file does not name
6 reactions and 6 genes.
The model file names no subsystems; reactions are grouped by the subsystem or pathway that their identifiers have in BiGG, VMH, KEGG or MetaCyc, so a group may be only a fragment of its pathway.

1. 4-hydroxy-L-threonine aldolase
   4-Hydroxy-L-threonine <-> Glycolaldehyde + Glycine  (cytosol)
   Genes: NL_bin_23_GM001022

2. Alanine glyoxylate aminotransferase  irreversible, EC 2.6.1.44
   L-Alanine + Glyoxylate <-> Glycine + Pyruvate  (cytosol)
   Genes: NL_bin_23_GM000125

3. Glycine hydroxymethyltransferase, reversible, EC 2.1.2.1
   L-Serine + 5,6,7,8-Tetrahydrofolate <-> Glycine + H2O + 5,10-Methylenetetrahydrofolate  (cytosol)
   Genes: NL_bin_23_GM000260

4. Homoserine dehydrogenase  NADH   irreversible, EC 1.1.1.3
   L-Aspartate 4-semialdehyde + H+ + NADH -> L-Homoserine + NAD+  (cytosol)

5. Phosphoglycerate dehydrogenase, EC 1.1.1.95
   3-Phospho-D-glycerate + NAD+ -> 3-Phosphohydroxypyruvate + H+ + NADH  (cytosol)
   Genes: NL_bin_23_GM000202 or NL_bin_23_GM000349 or NL_bin_23_GM000361

6. D-serine deaminase, EC 4.3.1.18
   D-Serine -> Ammonium + Pyruvate  (cytosol)